One subsystem of BiGGr 562_46745, a genome-scale metabolic model of Escherichia coli (genome 562.46745): 221 reactions and 187 genes (part 1 of 2).
The model file names no subsystems; reactions are grouped by the subsystem or pathway that their identifiers have in BiGG, VMH, KEGG or MetaCyc, so a group may be only a fragment of its pathway.

- D-ribulose 5-phosphate(2-) => (2S)-2-hydroxy-3-oxobutyl phosphate(2-) + formate + hydron in the cytosol. 3,4-Dihydroxy-2-butanone-4-phosphate synthase (EC 4.1.99.12), encoded by JBPOLEAL_00771.
- 5-amino-6-(D-ribitylamino)uracil + (2S)-2-hydroxy-3-oxobutyl phosphate(2-) => 6,7-dimethyl-8-(1-D-ribityl)lumazine + 2 H2O + phosphate in the cytosol. riboflavin synthase, encoded by JBPOLEAL_04206.
- 2 6,7-dimethyl-8-(1-D-ribityl)lumazine => 5-amino-6-(D-ribitylamino)uracil + riboflavin in the cytosol. riboflavin synthase (EC 2.5.1.9), encoded by JBPOLEAL_02319.
- ATP(4-) + riboflavin => FMN + ADP(3-) + hydron in the cytosol. Riboflavin kinase, encoded by JBPOLEAL_04642.
- FMN + H2O => phosphate + riboflavin in the cytosol. Acid phosphatase (FMN), encoded by JBPOLEAL_05263 or JBPOLEAL_04174 or JBPOLEAL_03738.
- hydron + NADPH(4-) + riboflavin => NADP(3-) + 1,5-dihydroriboflavin in the cytosol. flavin reductase (EC 1.5.1.30, 1.5.1.41), encoded by JBPOLEAL_05232 or (JBPOLEAL_01075 and JBPOLEAL_01076).
- glutathione disulfide(2-) + hydron + NADPH(4-) <=> 2 glutathionate(1-) + NADP(3-) in the cytosol. glutathione oxidoreductase (EC 1.8.1.7), encoded by JBPOLEAL_00310.
- formaldehyde + glutathionate(1-) <=> S-(hydroxymethyl)glutathione(1-) in the cytosol. formaldehyde glutathione ligase (spontaneous) (EC 4.4.1.22), spontaneous (no gene).
- S-(hydroxymethyl)glutathione(1-) + NAD(1-) <=> S-formylglutathionate(1-) + hydron + NADH(2-) in the cytosol. formaldehyde dehydrogenase (EC 1.1.1, 1.1.1.284), encoded by JBPOLEAL_04264.
- S-formylglutathionate(1-) + H2O => formate + glutathionate(1-) + hydron in the cytosol. S-Formylglutathione hydralase (EC 3.1.2.12), encoded by JBPOLEAL_01677 or JBPOLEAL_04265.
- 5-amino-6-(5-phospho-D-ribosylamino)uracil(2-) + hydron + NADPH(4-) => 5-amino-6-(5-phosphoribitylamino)uracil(2-) + NADP(3-) in the cytosol. 5-amino-6-(5-phosphoribosylamino)uracil reductase (EC 1.1.1.193), encoded by JBPOLEAL_04207.
- 5-amino-6-(5-phosphoribitylamino)uracil(2-) + H2O => 5-amino-6-(D-ribitylamino)uracil + phosphate in the cytosol. pyrimidine phosphatase (EC 3.1.3.-, 3.1.3.104), encoded by JBPOLEAL_03738 or JBPOLEAL_05263.
- H2O + NADP(3-) => NAD(1-) + phosphate in the cytosol. NADP phosphatase (EC 3.1.3.-, 3.1.3.1, 3.1.3.2), no gene assigned.
- NAD(1-) + precorrin-2(7-) => Sirohydrochlorin + hydron + NADH(2-) in the cytosol. Sirohydrochlorin dehydrogenase (NAD), encoded by JBPOLEAL_00464.
- Sirohydrochlorin + iron(2+) => 3 hydron + siroheme(8-) in the cytosol. Sirohydrochlorin ferrochelatase, encoded by JBPOLEAL_00464.
- coproporphyrinogen III(4-) + 2 hydron + dioxygen => 2 CO2 + 2 H2O + protoporphyrinogen(2-) in the cytosol. coproporphyrinogen oxidase (O2 required) (EC 1.3.3.3), encoded by JBPOLEAL_01401.
- 1.5 dioxygen + protoporphyrinogen(2-) => 3 H2O + protoporphyrinate in the cytosol. protoporphyrinogen oxidase (aerobic) (EC 1.3.3.4), encoded by JBPOLEAL_05226.
- iron(2+) + protoporphyrinate => 2 hydron + ferroheme b(2-) in the cytosol. Ferrochelatase (EC 4.99.1.1), encoded by JBPOLEAL_04146 or JBPOLEAL_01406 or JBPOLEAL_03402.
- 4 hydron + uroporphyrinogen III(8-) => 4 CO2 + coproporphyrinogen III(4-) in the cytosol. uroporphyrinogen decarboxylase (uroporphyrinogen III) (EC 4.1.1.37), encoded by JBPOLEAL_05064.
- 2 (S)-S-adenosyl-L-methionine + coproporphyrinogen III(4-) => 2 CO2 + 2 5'-deoxyadenosine + 2 L-methionine + protoporphyrinogen(2-) in the cytosol. Oxygen Independent coproporphyrinogen-III oxidase (EC 1.3.98.3, 1.3.99.22), encoded by JBPOLEAL_05209.
- 5'-deoxyadenosine + H2O => 5-deoxy-D-ribose + adenine in the cytosol. 5'-deoxyadenosine nuclosidase, encoded by JBPOLEAL_04509.
- 3 fumarate(2-) + protoporphyrinogen(2-) => protoporphyrinate + 3 succinate(2-) in the cytosol. protoporphyrinogen oxidase (anaerobic) (EC 1.3.3.4), encoded by JBPOLEAL_05226.
- 4-amino-2-methyl-5-diphosphonatooxymethylpyrimidine(3-) + 4-methyl-5-(2-phosphonatooxyethyl)thiazole(2-) + hydron => diphosphate(3-) + thiamine(1+) monophosphate(2-) in the cytosol. thiamine-phosphate diphosphorylase (EC 2.5.1.3), encoded by JBPOLEAL_05068.
- ATP(4-) + hydron + L-serine <=> diphosphate(3-) + L-seryl-AMP in the cytosol. (L-seryl)adenylate synthase, encoded by JBPOLEAL_04048.
- 3 2,3-dihydroxybenzoyl 5'-adenylate(1-) + 3 L-seryl-AMP => 6 adenosine 5'-monophosphate(2-) + enterobactin + 9 hydron in the cytosol. enterochelin synthase, encoded by JBPOLEAL_04052.
- N-[(R)-4-phosphonatopantothenoyl]-L-cysteinate(3-) + hydron => CO2 + D-pantetheine 4'-phosphate(2-) in the cytosol. phosphopantothenoylcysteine decarboxylase (EC 4.1.1.36), encoded by JBPOLEAL_00160.
- ATP(4-) + hydron + D-pantetheine 4'-phosphate(2-) => 3'-dephospho-CoA(2-) + diphosphate(3-) in the cytosol. pantetheine-phosphate adenylyltransferase (EC 2.7.7.3), encoded by JBPOLEAL_00165.
- ATP(4-) + 3'-dephospho-CoA(2-) => ADP(3-) + coenzyme A(4-) + hydron in the cytosol. dephospho-CoA kinase (EC 2.7.1.24), encoded by JBPOLEAL_04564.
- ADP(3-) + hydron + thiamine(1+) diphosphate(3-) => adenosine thiamine triphosphate(2-) + phosphate in the cytosol. ThDP adenylyl transferase (EC 2.7.7), no gene assigned.
- Apoprotein + coenzyme A(4-) => Acyl carrier protein + hydron + adenosine 3',5'-bismonophosphate(4-) in the cytosol. Acyl-carrier protein synthase, encoded by JBPOLEAL_01275 or JBPOLEAL_00341.
- FMN + ATP(4-) + hydron => FAD + diphosphate(3-) in the cytosol. FMN adenylyltransferase, encoded by JBPOLEAL_04642.
- ATP(4-) + hydron + NMN(-) => NAD(1-) + diphosphate(3-) in the cytosol. nicotinamide-nucleotide adenylyltransferase (EC 2.7.7.1, 2.7.7.18), encoded by JBPOLEAL_04679 or JBPOLEAL_03995.
- H2O + NAD(1-) => adenosine 5'-monophosphate(2-) + 2 hydron + NMN(-) in the cytosol. NAD diphosphatase (EC 3.6.1.22, 3.6.1.9), encoded by JBPOLEAL_05065 or JBPOLEAL_01425.
- 2,3-dihydroxy-2,3-dihydrobenzoate + NAD(1-) <=> 2,3-dihydroxybenzoate + hydron + NADH(2-) in the cytosol. 2,3-dihydro-2,3-dihydroxybenzoate dehydrogenase (EC 1.3.1.28), encoded by JBPOLEAL_04038.
- 2,3-dihydroxybenzoate + ATP(4-) + hydron => 2,3-dihydroxybenzoyl 5'-adenylate(1-) + diphosphate(3-) in the cytosol. 2,3-dihydroxybenzoate adenylate synthase (EC 2.7.7.58), encoded by JBPOLEAL_04040.
- L-Glutamyl-tRNA(Glu) + hydron + NADPH(4-) => TRNA (Glu) + (S)-4-amino-5-oxopentanoic acid + NADP(3-) in the cytosol. Glutamyl-tRNA reductase, encoded by JBPOLEAL_02987.
- (S)-4-amino-5-oxopentanoic acid <=> 5-aminolevulinic acid in the cytosol. glutamate-1-semialdehyde aminotransferase (EC 5.4.3.8), encoded by JBPOLEAL_04514.
- 2 5-aminolevulinic acid => 2 H2O + hydron + porphobilinogen(1-) in the cytosol. porphobilinogen synthase (EC 4.2.1.24), encoded by JBPOLEAL_04252.
- glyceraldehyde 3-phosphate(2-) + hydron + pyruvate => CO2 + 1-deoxy-D-xylulose 5-phosphate(2-) in the cytosol. 1-deoxy-D-xylulose 5-phosphate synthase (EC 2.2.1.7), encoded by JBPOLEAL_04200.
- 1-deoxy-D-xylulose 5-phosphate(2-) + hydron + NADPH(4-) => 2-C-methyl-D-erythritol 4-phosphate(2-) + NADP(3-) in the cytosol. 1-deoxy-D-xylulose reductoisomerase (EC 1.1.1.267), encoded by JBPOLEAL_04497.
- 2-C-methyl-D-erythritol 4-phosphate(2-) + CTP(4-) + hydron => 4-CDP-2-C-methyl-D-erythritol(2-) + diphosphate(3-) in the cytosol. 2-C-methyl-D-erythritol 4-phosphate cytidylyltransferase (EC 2.7.7.60), encoded by JBPOLEAL_01093.
- 4-CDP-2-C-methyl-D-erythritol(2-) + ATP(4-) => 4-CDP-2-C-methyl-D-erythritol 2-phosphate(4-) + ADP(3-) + hydron in the cytosol. 4-(cytidine 5'-diphospho)-2-C-methyl-D-erythritol kinase (EC 2.7.1.148), encoded by JBPOLEAL_02989.
- 4-CDP-2-C-methyl-D-erythritol 2-phosphate(4-) => 2-C-methyl-D-erythritol 2,4-cyclic diphosphate(2-) + cytidine 5'-monophosphate(2-) in the cytosol. 2-C-methyl-D-erythritol 2,4-cyclodiphosphate synthase (EC 4.6.1.12), encoded by JBPOLEAL_01094.
- 2-C-methyl-D-erythritol 2,4-cyclic diphosphate(2-) + 2 Flavodoxin reduced + hydron => 2 Flavodoxin semi oxidized + (2E)-4-hydroxy-3-methylbut-2-enyl diphosphate(3-) + H2O in the cytosol. 2C-methyl-D-erythritol 2,4 cyclodiphosphate dehydratase, encoded by (JBPOLEAL_01328 and JBPOLEAL_00919) or (JBPOLEAL_01328 and JBPOLEAL_03952).
- (2E)-4-hydroxy-3-methylbut-2-enyl diphosphate(3-) + hydron + NADH(2-) => prenyl diphosphate(3-) + H2O + NAD(1-) in the cytosol. 1-hydroxy-2-methyl-2-(E)-butenyl 4-diphosphate reductase (dmpp) (EC 1.17.1.2), encoded by JBPOLEAL_04638.
- prenyl diphosphate(3-) + isopentenyl diphosphate(3-) => geranyl diphosphate(3-) + diphosphate(3-) in the cytosol. dimethylallyltranstransferase (EC 2.5.1.1), encoded by JBPOLEAL_04199.
- geranyl diphosphate(3-) + isopentenyl diphosphate(3-) => 2-trans,6-trans-farnesyl diphosphate(3-) + diphosphate(3-) in the cytosol. geranyltranstransferase (EC 2.5.1.10), encoded by JBPOLEAL_04199.
- 2-trans,6-trans-farnesyl diphosphate(3-) + 8 isopentenyl diphosphate(3-) => 8 diphosphate(3-) + ditrans,polycis-undecaprenyl diphosphate(3-) in the cytosol. Undecaprenyl diphosphate synthase (EC 2.5.1, 2.5.1.31, 2.5.1.), encoded by JBPOLEAL_04496.
- 2-trans,6-trans-farnesyl diphosphate(3-) + H2O + ferroheme b(2-) => ferroheme o(2-) + diphosphate(3-) in the cytosol. Heme O synthase, encoded by JBPOLEAL_04192.
- 2-trans,6-trans-farnesyl diphosphate(3-) + 5 isopentenyl diphosphate(3-) => all-trans-octaprenyl diphosphate(3-) + 5 diphosphate(3-) in the cytosol. Octaprenyl pyrophosphate synthase (EC 2.5.1.90), encoded by JBPOLEAL_00629.
- 4-hydroxybenzoate + all-trans-octaprenyl diphosphate(3-) => 4-hydroxy-3-octaprenylbenzoate + diphosphate(3-) in the cytosol. Hydroxybenzoate octaprenyltransferase (EC 2.5.1.39), encoded by JBPOLEAL_05013.
- 4-hydroxy-3-octaprenylbenzoate + hydron => 2-octaprenylphenol + CO2 in the cytosol. Octaprenyl-hydroxybenzoate decarboxylase (EC 4.1.1.98), encoded by JBPOLEAL_01101 and JBPOLEAL_01523.
- 2-octaprenylphenol + 2 ATP(4-) + 3 H2O + NAD(1-) => 3-(all-trans-octaprenyl)benzene-1,2-diol + 2 ADP(3-) + 3 hydron + NADH(2-) + 2 phosphate in the cytosol. 2-Octaprenylphenol hydroxylase (anaerobic), no gene assigned.
- 3-(all-trans-octaprenyl)benzene-1,2-diol + (S)-S-adenosyl-L-methionine => 2-methoxy-6-(all-trans-octaprenyl)phenol + S-adenosyl-L-homocysteine zwitterion + hydron in the cytosol. 2-octaprenyl-6-hydroxyphenol methylase (EC 2.1.1.222), encoded by JBPOLEAL_01605.
- 2-methoxy-6-(all-trans-octaprenyl)phenol + hydron + NADPH(4-) + dioxygen => 6-methoxy-2-octaprenylhydroquinone + H2O + NADP(3-) in the cytosol. 2-octaprenyl-6-methoxyphenol hydroxylase (NADPH), encoded by JBPOLEAL_00908.
- 6-methoxy-2-octaprenylhydroquinone + (S)-S-adenosyl-L-methionine => 5-methoxy-2-methyl-3-octaprenylhydroquinone + S-adenosyl-L-homocysteine zwitterion + hydron in the cytosol. 2-Octaprenyl-6-methoxy-benzoquinol methylase (EC 2.1.1.201), encoded by JBPOLEAL_05241.
- 5-methoxy-2-methyl-3-octaprenylhydroquinone + 2 ATP(4-) + 3 H2O + NAD(1-) => 3-demethylubiquinol-8 + 2 ADP(3-) + 3 hydron + NADH(2-) + 2 phosphate in the cytosol. 2-Octaprenyl-3-methyl-6-methoxy-1,4-benzoquinol hydroxylase (anaerobic), no gene assigned.
- 3-demethylubiquinol-8 + (S)-S-adenosyl-L-methionine => S-adenosyl-L-homocysteine zwitterion + hydron + ubiquinol-8 in the cytosol. 3-Dimethylubiquinonol 3-methyltransferase (EC 2.1.1.64), encoded by JBPOLEAL_01605.
- 2 hydron + 5-O-phosphonato-alpha-D-ribofuranosyl diphosphate(5-) + quinolinate(2-) => CO2 + nicotinate D-ribonucleotide(2-) + diphosphate(3-) in the cytosol. nicotinate-nucleotide diphosphorylase (carboxylating) (EC 2.4.2.19), encoded by JBPOLEAL_04559.
- 5,6-dimethylbenzimidazole + nicotinate D-ribonucleotide(2-) => alpha-ribazole 5'-phosphate(2-) + hydron + nicotinate in the cytosol. Nicotinate-nucleotide dimethylbenzimidazole phosphoribosyltransferase (EC 2.4.2.21), encoded by JBPOLEAL_01928.
- alpha-ribazole 5'-phosphate(2-) + H2O => phosphate + alpha-ribazole in the cytosol. alpha-ribazole 5-phosphate phosphatase (EC 3.1.3.73), encoded by JBPOLEAL_03996.
- adenosylcobinamide guanosyl diphosphate(1-) + alpha-ribazole => cobamamide + guanosine 5'-monophosphate(2-) + hydron in the cytosol. Adenosylcobalamin 5'-phosphate synthase (EC 2.7.8.26), encoded by JBPOLEAL_01927.
- ATP(4-) + cob(I)alamin(1-) + hydron <=> cobamamide + triphosphate(4-) in the cytosol. cob(I)alamin adenosyltransferase (EC 2.5.1.17), encoded by JBPOLEAL_02859.
- ATP(4-) + cobinamide + hydron <=> adenosylcobinamide + triphosphate(4-) in the cytosol. Cobinamide adenyltransferase (EC 2.5.1.17), encoded by JBPOLEAL_02859.
- adenosylcobinamide + ATP(4-) => adenosylcobinamide phosphate(1-) + ADP(3-) + hydron in the cytosol. Adenosyl cobinamide kinase (EC 2.7.1.156), encoded by JBPOLEAL_01926.
- adenosylcobinamide phosphate(1-) + GTP(4-) + hydron => adenosylcobinamide guanosyl diphosphate(1-) + diphosphate(3-) in the cytosol. Adenosyl cobinamide phosphate guanyltransferase (EC 2.7.7.62), encoded by JBPOLEAL_01926.
- FAD + hydron + NADH(2-) => FADH2(2-) + NAD(1-) in the cytosol. FAD reductase, encoded by JBPOLEAL_05232.
- FADH2(2-) + 2 iron(3+) => FAD + 2 iron(2+) + 2 hydron in the cytosol. Fe(III) reduction, encoded by JBPOLEAL_05232.
- SufBCD scaffold complex + 2 SufSE with bound sulfur + ATP(4-) + FADH2(2-) + 2 iron(2+) + H2O => FAD + SufBCD with bound [2Fe-2S] cluster + 2 SufSE sulfur acceptor complex + ADP(3-) + 7 hydron + phosphate in the cytosol. SUF [2Fe-2S] Synthesis, encoded by JBPOLEAL_02301 and JBPOLEAL_02298 and JBPOLEAL_02300 and JBPOLEAL_02299 and JBPOLEAL_02302.
- SufBCD with bound [2Fe-2S] cluster + 4 hydron => di-mu-sulfido-diiron(2+) + SufBCD scaffold complex in the cytosol. SUF [2Fe-2S] Transfer, encoded by JBPOLEAL_02299 and JBPOLEAL_02300 and JBPOLEAL_02297 and JBPOLEAL_02298.
- di-mu-sulfido-diiron(2+) + (S)-S-adenosyl-L-methionine + (4R,5S)-dethiobiotin(1-) => [2Fe-1S] desulfurated iron-sulfur cluster + biotinate + 5'-deoxyadenosine + hydron + L-methionine in the cytosol. Biotin synthase, encoded by JBPOLEAL_03811.
- [2Fe-1S] desulfurated iron-sulfur cluster + SufBCD scaffold complex + SufSE with bound sulfur + ATP(4-) + H2O => SufBCD with bound [2Fe-2S] cluster + SufSE sulfur acceptor complex + ADP(3-) + 5 hydron + phosphate in the cytosol. SUF [2Fe-2S] regeneration, encoded by JBPOLEAL_02301 and JBPOLEAL_02302 and JBPOLEAL_02299 and JBPOLEAL_02300 and JBPOLEAL_02298.
- SufBCD with bound [2Fe-2S] cluster + 2 SufSE with bound sulfur + ATP(4-) + FADH2(2-) + 2 iron(2+) + H2O => FAD + SufBCD with two bound [2Fe-2S] clusters + 2 SufSE sulfur acceptor complex + ADP(3-) + 7 hydron + phosphate in the cytosol. SUF [2Fe-2S] Synthesis II, encoded by JBPOLEAL_02301 and JBPOLEAL_02298 and JBPOLEAL_02300 and JBPOLEAL_02299 and JBPOLEAL_02302.
- SufBCD with two bound [2Fe-2S] clusters + FADH2(2-) + 2 hydron => FAD + SufBCD with bound [4Fe-4S] cluster in the cytosol. SUF [4Fe-4S] Reduction, encoded by JBPOLEAL_02299 and JBPOLEAL_02300 and JBPOLEAL_02298.
- SufBCD with bound [4Fe-4S] cluster + 4 hydron => tetra-mu3-sulfido-tetrairon(2+) + SufBCD scaffold complex in the cytosol. SUF [4Fe-4S] Transfer, encoded by JBPOLEAL_02299 and JBPOLEAL_02300 and JBPOLEAL_02297 and JBPOLEAL_02298.
- tetra-mu3-sulfido-tetrairon(2+) + Octanoate (protein bound) + 2 (S)-S-adenosyl-L-methionine + hydron + NAD(1-) => di-mu-sulfido-diiron(2+) + Lipoate (protein bound) + 2 5'-deoxyadenosine + 2 iron(2+) + 2 L-methionine + NADH(2-) in the cytosol. Lipoate synthase, encoded by JBPOLEAL_04006.
- 2 IscS with bound sulfur + IscU scaffold protein + FADH2(2-) + 2 iron(2+) => FAD + 2 IscS sulfur acceptor protein + IscU with bound [2Fe-2S] cluster + 6 hydron in the cytosol. ISC [2Fe-2S] Synthesis, encoded by JBPOLEAL_01309 and JBPOLEAL_01310.
- IscS sulfur acceptor protein + L-cysteine zwitterion => IscS with bound sulfur + L-alanine in the cytosol. ISC Cysteine desulfuration, encoded by JBPOLEAL_01309.
- IscS with bound sulfur + MoaD Protein with bound AMP + NADH(2-) => IscS sulfur acceptor protein + MoaD Protein with thiocarboxylate + adenosine 5'-monophosphate(2-) + NAD(1-) in the cytosol. MoaD sulfuration (nadh, assumed), encoded by JBPOLEAL_03802 and JBPOLEAL_01309.
- Cyclic pyranopterin monophosphate + 2 MoaD Protein with thiocarboxylate + copper(2+) => 2 MoaD Protein with carboxylate + Molybdopterin + 5 hydron in the cytosol. Molybdopterin synthase, encoded by JBPOLEAL_03801 and JBPOLEAL_03802.
- MoaD Protein with carboxylate + ATP(4-) + hydron => MoaD Protein with bound AMP + diphosphate(3-) in the cytosol. Molybdopterin synthase sulfurylase, encoded by JBPOLEAL_03759.
- Molybdopterin + ATP(4-) + hydron => Adenylated molybdopterin + diphosphate(3-) in the cytosol. Molybdopterin adenylyltransferase, encoded by JBPOLEAL_04658.
- Molybdenum cofactor + Adenylated molybdopterin => Bis-molybdenum cofactor + adenosine 5'-monophosphate(2-) + copper(2+) in the cytosol. Bis-molybdenum cofactor synthase, encoded by JBPOLEAL_03758.
- Bis-molybdenum cofactor + GTP(4-) + hydron => Bis-molybdopterin mono-guanine dinucleotide + diphosphate(3-) in the cytosol. Bis-molybdopterin guanine dinucleotide synthase (single GDP), encoded by JBPOLEAL_05219 or (JBPOLEAL_05219 and JBPOLEAL_05220).
- Bis-molybdopterin mono-guanine dinucleotide + GTP(4-) + hydron => Bis-molybdopterin guanine dinucleotide + diphosphate(3-) in the cytosol. Bis-molybdopterin guanine dinucleotide synthase, encoded by (JBPOLEAL_05219 and JBPOLEAL_05220) or JBPOLEAL_05219.
- Adenylated molybdopterin + Tungsten binding cofactor => Tungsten bispterin cofactor + adenosine 5'-monophosphate(2-) + copper(2+) in the cytosol. Tungsten bispterin cofactor synthase, encoded by JBPOLEAL_03758.
- Tungsten bispterin cofactor + GTP(4-) + hydron => Tungsten bispterin cofactor mono-guanine dinucleotide + diphosphate(3-) in the cytosol. Tungsten bispterin guanine dinucleotide synthase (single GDP), encoded by (JBPOLEAL_05219 and JBPOLEAL_05220) or JBPOLEAL_05219.
- Tungsten bispterin cofactor mono-guanine dinucleotide + GTP(4-) + hydron => Tungsten bispterin cofactor guanine dinucleotide + diphosphate(3-) in the cytosol. Tungsten bispterin guanine dinucleotide synthase, encoded by (JBPOLEAL_05219 and JBPOLEAL_05220) or JBPOLEAL_05219.
- Adenylated molybdopterin + 2 hydron + tungstate => Tungsten binding cofactor + adenosine 5'-monophosphate(2-) + copper(2+) + H2O in the cytosol. Tungsten pterin cofactor synthase, encoded by JBPOLEAL_03758.
- Adenylated molybdopterin + 2 hydron + molybdate => Molybdenum cofactor + adenosine 5'-monophosphate(2-) + copper(2+) + H2O in the cytosol. Molybdenum cofactor synthase, encoded by JBPOLEAL_03758.
- Molybdenum cofactor + GTP(4-) + hydron => Molybdopterin guanine dinucleotide + diphosphate(3-) in the cytosol. Molybdopterin guanine dinucleotide synthase, encoded by (JBPOLEAL_05219 and JBPOLEAL_05220) or JBPOLEAL_05219.
- Molybdenum cofactor + CTP(4-) + hydron => Molybdopterin cytosine dinucleotide + diphosphate(3-) in the cytosol. Molybdopterin cytidine dinucleotide synthase, encoded by JBPOLEAL_00937.
- (2E)-4-hydroxy-3-methylbut-2-enyl diphosphate(3-) + hydron + NADH(2-) => H2O + isopentenyl diphosphate(3-) + NAD(1-) in the cytosol. 1-hydroxy-2-methyl-2-(E)-butenyl 4-diphosphate reductase (ipdp) (EC 1.17.1.2), encoded by JBPOLEAL_04638.
- isopentenyl diphosphate(3-) <=> prenyl diphosphate(3-) in the cytosol. isopentenyl-diphosphate D-isomerase (EC 5.3.3.2), encoded by JBPOLEAL_00925.
- ATP(4-) + NAD(1-) => ADP(3-) + hydron + NADP(3-) in the cytosol. NAD kinase (EC 2.7.1.23), encoded by JBPOLEAL_01226.
- FMN + hydron + NADPH(4-) => FMNH2(2-) + NADP(3-) in the cytosol. FMN reductase, encoded by JBPOLEAL_05232 or JBPOLEAL_03641 or (JBPOLEAL_01075 and JBPOLEAL_01076).
- dihydrofolate(2-) + hydron + NADPH(4-) <=> NADP(3-) + (6S)-5,6,7,8-tetrahydrofolate(2-) in the cytosol. dihydrofolate reductase (EC 1.5.1.3), encoded by JBPOLEAL_02380 or JBPOLEAL_04618.
- 2,5-diamino-6-(1-D-ribosylamino)pyrimidin-4(3H)-one 5'-phosphate(2-) + H2O + hydron => 5-amino-6-(5-phospho-D-ribosylamino)uracil(2-) + ammonium in the cytosol. diaminohydroxyphosphoribosylaminopryrimidine deaminase (25drapp) (EC 3.5.4.26), encoded by JBPOLEAL_04207.
- L-aspartate(1-) + hydron => beta-alanine + CO2 in the cytosol. aspartate 1-decarboxylase (EC 4.1.1.11, 4.1.1.15), encoded by JBPOLEAL_04537.
- beta-alanine + ATP(4-) + (R)-pantoate => adenosine 5'-monophosphate(2-) + hydron + (R)-pantothenate + diphosphate(3-) in the cytosol. pantothenate synthase (EC 6.3.2.1), encoded by JBPOLEAL_04535.
- biotinate sulfoxide(1-) + hydron + NADPH(4-) => biotinate + H2O + NADP(3-) in the cytosol. Biotin sulfoxide reductase (EC 1.-.-.-), encoded by JBPOLEAL_00240.
- biotinate sulfoxide(1-) + hydron + NADH(2-) => biotinate + H2O + NAD(1-) in the cytosol. Biotin sulfoxide reductase, encoded by JBPOLEAL_00240.
- H2O + NAD(1-) => ADP-D-ribose(2-) + hydron + nicotinamide in the cytosol. NAD nucleosidase (EC 3.2.2.5, 3.2.2.6, 3.5.1.-), no gene assigned.
- D-erythrose 4-phosphate(2-) + H2O + NAD(1-) <=> 4-O-phosphonato-D-erythronate(3-) + 2 hydron + NADH(2-) in the cytosol. Erythrose 4-phosphate dehydrogenase (EC 1.2.1.72), encoded by JBPOLEAL_00889 or JBPOLEAL_02198 or JBPOLEAL_02677.
- 4-O-phosphonato-D-erythronate(3-) + NAD(1-) <=> hydron + NADH(2-) + (R)-3-hydroxy-2-oxo-4-(phosphonatoooxy)butanoate in the cytosol. Erythronate 4-phosphate (4per) dehydrogenase (EC 1.1.1.290), encoded by JBPOLEAL_01514.
- 2-dehydropantoate + hydron + NADPH(4-) => NADP(3-) + (R)-pantoate in the cytosol. 2-dehydropantoate 2-reductase (EC 1.1.1.169), encoded by JBPOLEAL_04195 or JBPOLEAL_05303.
- hydron + NADH(2-) + riboflavin => NAD(1-) + 1,5-dihydroriboflavin in the cytosol. flavin reductase (NAD) (EC 1.5.1.36, 1.5.1.41), encoded by JBPOLEAL_05232.
- 1-deoxy-D-xylulose 5-phosphate(2-) + NAD(1-) + 4-(phosphonatooxy)-L-threonine(2-) => CO2 + 2 H2O + hydron + NADH(2-) + pyridoxine 5'-phosphate(2-) + phosphate in the cytosol. Pyridoxine 5'-phosphate synthase, encoded by JBPOLEAL_01274 and JBPOLEAL_04612.
- FMN + hydron + NADH(2-) => FMNH2(2-) + NAD(1-) in the cytosol. FMN reductase, encoded by JBPOLEAL_03641 or JBPOLEAL_05232.

Subsystem: Cofactor and Prosthetic Group Biosynthesis